# Cardiolipin Biosynthesis CL(a-13:0/a-15:0/a-21:0/i-21:0) (SMP0044054, PW044958)

Organism: Homo sapiens
Category: Disease

## Description
Cardiolipin (CL) is an important component of the inner mitochondrial membrane where it constitutes about 20% of the total lipid composition. It is essential for the optimal function of numerous enzymes that are involved in mitochondrial energy metabolism. (Wikipedia) Cardiolipin biosynthesis occurs mainly in the mitochondria, but there also exists an alternative synthesis route for CDP-diacylglycerol that takes place in the endoplasmic reticulum. This second route may supplement this pathway. All membrane-localized enzymes are coloured dark green in the image. First, dihydroxyacetone phosphate (or glycerone phosphate) from glycolysis is used by the cytosolic enzyme glycerol-3-phosphate dehydrogenase [NAD(+)] to synthesize sn-glycerol 3-phosphate. Second, the mitochondrial outer membrane enzyme glycerol-3-phosphate acyltransferase esterifies an acyl-group to the sn-1 position of sn-glycerol 3-phosphate to form 1-acyl-sn-glycerol 3-phosphate (lysophosphatidic acid or LPA). Third, the enzyme 1-acyl-sn-glycerol-3-phosphate acyltransferase converts LPA into phosphatidic acid (PA or 1,2-diacyl-sn-glycerol 3-phosphate) by esterifying an acyl-group to the sn-2 position of the glycerol backbone. PA is then transferred to the inner mitochondrial membrane to continue cardiolipin synthesis. Fourth, magnesium-dependent phosphatidate cytidylyltransferase catalyzes the conversion of PA into CDP-diacylglycerol. Fifth, CDP-diacylglycerol--glycerol-3-phosphate 3-phosphatidyltransferase synthesizes phosphatidylglycerophosphate (PGP). Sixth, phosphatidylglycerophosphatase and protein-tyrosine phosphatase dephosphorylates PGP to form phosphatidylglycerol (PG). Last, cardiolipin synthase catalyzes the synthesis of cardiolipin by transferring a phosphatidyl group from a second CDP-diacylglycerol to PG. It requires a divalent metal cation cofactor. Newly synthesized cardiolipins undergo remodeling, a process carried out by the enzyme tafazzin. A mutated tafazzin gene disrupts this post-synthetic remodeling and causes Barth syndrome (BTHS), an X-linked human disease (PMID: 16973164). BTHS patients seem to lack acyl specificity and consequently, many potential cardiolipin species can exist (PMID: 16226238).

## Reactions
1. NADH + Dihydroxyacetone phosphate + Hydrogen Ion => NAD + Glycerol 3-phosphate; catalysed by Glycerol-3-phosphate dehydrogenase [NAD(+)], cytoplasmic (GPD1)
2. Anteisotridecanoyl-CoA + Glycerol 3-phosphate => Coenzyme A + LPA(a-13:0/0:0); catalysed by Glycerol-3-phosphate acyltransferase 1, mitochondrial (GPAM)
3. Anteisopentadecanoyl-CoA + LPA(a-13:0/0:0) => Coenzyme A + PA(a-13:0/a-15:0); catalysed by 1-acyl-sn-glycerol-3-phosphate acyltransferase epsilon (AGPAT5)
4. Cytidine triphosphate + PA(a-13:0/a-15:0) => CDP-DG(a-13:0/a-15:0) + Pyrophosphate; catalysed by Phosphatidate cytidylyltransferase 2 (CDS2); EC 2.7.7.41
5. CDP-DG(a-13:0/a-15:0) + Glycerol 3-phosphate => Cytidine monophosphate + PGP(a-13:0/a-15:0); catalysed by CDP-diacylglycerol--glycerol-3-phosphate 3-phosphatidyltransferase, mitochondrial (PGS1); EC 2.7.8.5
6. Water + PGP(a-13:0/a-15:0) => PG(a-13:0/a-15:0) + Phosphate; catalysed by Phosphatidylglycerophosphatase and protein-tyrosine phosphatase 1 (PTPMT1)
7. PG(a-13:0/a-15:0) + CDP-DG(a-21:0/i-21:0) => Cytidine monophosphate + CL(a-13:0/a-15:0/a-21:0/i-21:0); catalysed by Cardiolipin synthase (CRLS1)

## Linked pathways
Glycolysis via Dihydroxyacetone phosphate

## Proteins
Phosphatidate cytidylyltransferase 2 (CDS2, O95674); Cardiolipin synthase (CRLS1, Q9UJA2); CDP-diacylglycerol--glycerol-3-phosphate 3-phosphatidyltransferase, mitochondrial (PGS1, Q32NB8); Glycerol-3-phosphate acyltransferase 1, mitochondrial (GPAM, Q9HCL2); Glycerol-3-phosphate dehydrogenase [NAD(+)], cytoplasmic (GPD1, P21695); Phosphatidylglycerophosphatase and protein-tyrosine phosphatase 1 (PTPMT1, Q8WUK0); 1-acyl-sn-glycerol-3-phosphate acyltransferase epsilon (AGPAT5, Q9NUQ2)

## Metabolites
Anteisopentadecanoyl-CoA; Anteisotridecanoyl-CoA; CDP-DG(a-13:0/a-15:0); CDP-DG(a-21:0/i-21:0); CL(a-13:0/a-15:0/a-21:0/i-21:0); Coenzyme A; Cytidine monophosphate; Cytidine triphosphate; Dihydroxyacetone phosphate; Glycerol 3-phosphate; Hydrogen Ion; LPA(a-13:0/0:0); NAD; NADH; PA(a-13:0/a-15:0); PG(a-13:0/a-15:0); PGP(a-13:0/a-15:0); Phosphate; Pyrophosphate; Water

## References
PMID 16678169, PMID 21173190, PMID 22409430, PMID 18238778, PMID 16460752, PMID 24549054, PMID 7772607, PMID 14702039, PMID 17974005